tRNA metabolism in an organism or community that the file does not name
Subsystem of tarmodelcandida (hongzhonglu/AlphaGEM), a genome-scale metabolic model of an organism or community that the file does not name. It holds 39 reactions and 38 genes.

- ATP + L-asparagine + tRNA(Asn) -> AMP + Asn-tRNA(Asn) + diphosphate in the cytosol. Asparaginyl-tRNA synthetase (EC 6.1.1.22), encoded by Q59R18. PMID 9605503.
- ATP + L-asparagine + tRNA(Asn) -> AMP + Asn-tRNA(Asn) + diphosphate in the mitochondrion. asparaginyl-tRNA synthetase, miotchondrial (EC 6.1.1.22), encoded by Q59R23. PMID 9605503.
- ATP + L-aspartate + tRNA(Asp) -> AMP + Asp-tRNA(Asp) + diphosphate in the cytosol. Aspartyl-tRNA synthetase (EC 6.1.1.12), encoded by Q59UF7. PMID 3902099.
- ATP + L-aspartate + tRNA(Asp) -> AMP + Asp-tRNA(Asp) + diphosphate in the mitochondrion. Aspartyl-tRNA synthetase (EC 6.1.1.12), encoded by A0A1D8PD81. PMID 2668951.
- ATP + L-cysteine + tRNA(Cys) -> AMP + Cys-tRNA(Cys) + diphosphate in the cytosol. cysteinyl-tRNA synthetase (EC 6.1.1.16), encoded by Q5AL46. PMID 9523015.
- ATP + L-glutamine + tRNA(Gln) -> AMP + diphosphate + Gln-tRNA(Gln) in the cytosol. glutaminyl-tRNA synthetase (EC 6.1.1.18), encoded by A0A1D8PQM9. PMID 2991203.
- ATP + L-glutamate + tRNA(Glu) -> AMP + diphosphate + Glu-tRNA(Glu) in the cytosol. glutamyl-tRNA synthetase (EC 6.1.1.17), encoded by A0A1D8PQL8.
- ATP + L-histidine + tRNA(His) -> AMP + diphosphate + His-tRNA(His) in the cytosol. histidyl-tRNA synthetase (EC 6.1.1.21), encoded by Q5AJX0. PMID 1459448.
- ATP + L-histidine + tRNA(His) -> AMP + diphosphate + His-tRNA(His) in the mitochondrion. histidyl-tRNA synthetase (EC 6.1.1.21), encoded by Q5AJX0. PMID 1459448.
- ATP + L-isoleucine + tRNA(Ile) -> AMP + diphosphate + Ile-tRNA(Ile) in the cytosol. isoleucyl-tRNA synthetase (EC 6.1.1.5), encoded by Q59RI1. PMID 7619074.
- ATP + L-isoleucine + tRNA(Ile) -> AMP + diphosphate + Ile-tRNA(Ile) in the mitochondrion. isoleucyl-tRNA synthetase (EC 6.1.1.5), encoded by A0A1D8PSG5. PMID 7607232.
- ATP + L-leucine + tRNA(Leu) -> AMP + diphosphate + Leu-tRNA(Leu) in the cytosol. leucyl-tRNA synthetase (EC 6.1.1.4), encoded by A0A1D8PS12. PMID 9742237.
- ATP + L-leucine + tRNA(Leu) -> AMP + diphosphate + Leu-tRNA(Leu) in the mitochondrion. leucyl-tRNA synthetase (EC 6.1.1.4), encoded by A0A1D8PQ56. PMID 1990003.
- ATP + L-lysine + tRNA(Lys) -> AMP + diphosphate + Lys-tRNA(Lys) in the cytosol. lysyl-tRNA synthetase (EC 6.1.1.6), encoded by Q5ADU2. PMID 2903861.
- ATP + L-lysine + tRNA(Lys) -> AMP + diphosphate + Lys-tRNA(Lys) in the mitochondrion. lysyl-tRNA synthetase (EC 6.1.1.6), encoded by A0A1D8PQY7. PMID 2016746.
- ATP + L-methionine + tRNA(Met) -> AMP + diphosphate + Met-tRNA(Met) in the cytosol. methionyl-tRNA synthetase (EC 6.1.1.10), encoded by A0A1D8PP21. PMID 6304034.
- ATP + L-methionine + tRNA(Met) -> AMP + diphosphate + Met-tRNA(Met) in the mitochondrion. methionyl-tRNA synthetase (EC 6.1.1.10), encoded by A0A1D8PP08. PMID 2645139.
- 10-formyl-THF + Met-tRNA(Met) -> fMet-tRNA(fMet) + H+ + THF in the mitochondrion. methionyl-tRNA formyltransferase (EC 2.1.2.9), encoded by A0A1D8PMH2. alternative MetaNetX ID MNXR124973 (PR #220)
- ATP + L-phenylalanine + tRNA(Phe) -> AMP + diphosphate + Phe-tRNA(Phe) in the cytosol. phenylalanyl-tRNA synthetase (EC 6.1.1.20), encoded by A0A1D8PCT4 and A0A1D8PS16. PMID 3049607.
- ATP + L-phenylalanine + tRNA(Phe) -> AMP + diphosphate + Phe-tRNA(Phe) in the mitochondrion. phenylalanyl-tRNA synthetase (EC 6.1.1.20), encoded by Q5AD28. PMID 3029120.
- ATP + L-proline + tRNA(Pro) -> AMP + diphosphate + Pro-tRNA(Pro) in the cytosol. prolyl-tRNA synthetase (EC 6.1.1.15), encoded by Q59R20. model.S(601,719) curated (PR #222)
- ATP + L-serine + tRNA(Ser) -> AMP + diphosphate + Ser-tRNA(Ser) in the cytosol. seryl-tRNA synthetase (EC 6.1.1.11), encoded by Q9HGT6 or Q59RK3. PMID 3031581.
- ATP + L-threonine + tRNA(Thr) -> AMP + diphosphate + Thr-tRNA(Thr) in the cytosol. threonyl-tRNA synthetase (EC 6.1.1.3), encoded by A0A1D8PMV9. PMID 2995918.
- ATP + L-threonine + tRNA(Thr) -> AMP + diphosphate + Thr-tRNA(Thr) in the mitochondrion. threonyl-tRNA synthetase (EC 6.1.1.3), encoded by A0A1D8PCV0. PMID 2999113.
- ATP + L-tryptophan + tRNA(Trp) -> AMP + diphosphate + Trp-tRNA(Trp) in the cytosol. tryptophanyl-tRNA synthetase (EC 6.1.1.2), encoded by Q5A3P4. PMID 9046085.
- ATP + L-tryptophan + tRNA(Trp) -> AMP + diphosphate + Trp-tRNA(Trp) in the mitochondrion. tryptophanyl-tRNA synthetase (EC 6.1.1.2), encoded by Q5AG80. PMID 2999114.
- ATP + L-tyrosine + tRNA(Tyr) -> AMP + diphosphate + Tyr-tRNA(Tyr) in the mitochondrion. tyrosyl-tRNA synthetase (EC 6.1.1.1), encoded by Q59WU2. PMID 3315228.
- ATP + L-valine + tRNA(Val) -> AMP + diphosphate + Val-tRNA(Val) in the cytosol. valyl-tRNA synthetase (EC 6.1.1.9), encoded by A0A1D8PHR0. PMID 3294828.
- ATP + L-valine + tRNA(Val) -> AMP + diphosphate + Val-tRNA(Val) in the mitochondrion. valyl-tRNA synthetase (EC 6.1.1.9), encoded by A0A1D8PHR0. PMID 3294828.
- ATP + H2O + L-glutamyl-tRNA(Gln) + L-glutamine -> ADP + H+ + L-glutamate + phosphate + Gln-tRNA(Gln) in the mitochondrion. Glutamyl-tRNA(Gln) amidotransferase subunit B, mitochondrial (Glu-AdT subunit B) (EC 6.3.5.-) (Cytochrome c oxidase assembly factor PET112), encoded by Q5A9Z1. added after new annotation (PR #142) | model.S(606,3523) curated (PR #222)
- ATP + L-glutamate + tRNA(Glu) -> AMP + diphosphate + Glu-tRNA(Glu) in the mitochondrion. glutamyl-tRNA synthetase (EC 6.1.1.17), encoded by A0A1D8PSE8. PMID 7607232.
- ATP + L-proline + tRNA(Pro) -> AMP + diphosphate + Pro-tRNA(Pro) in the mitochondrion. L-proline:tRNA(Pro) ligase (AMP-forming) (EC 6.1.1.15), encoded by A0A1D8PRZ3. added after new annotation (PR #142)
- H2O + Glycyl-tRNA(Ala) <-> H+ + L-glycine + tRNA(Ala) in the cytosol. D-aminoacyl-tRNA deacylase (DTD) (EC 3.1.1.96) (D-tyrosyl-tRNA(Tyr) deacylase) (Gly-tRNA(Ala) deacylase) (EC 3.1.1.-), encoded by A0A1D8PJK2. added after new annotation (PR #142) | model.S(601,3584) curated (PR #222)
- ATP + L-glycine + tRNA(Gly) -> AMP + diphosphate + Gly-tRNA(Gly) in the cytosol. glycyl-tRNA synthetase (EC 6.1.1.14), encoded by Q5A2A5. PMID 10874035.
- ATP + L-alanine + tRNA(Ala) -> Ala-tRNA(Ala) + AMP + diphosphate in the cytosol. alanyl-tRNA synthetase (EC 6.1.1.7), encoded by Q5A8K2. PMID 7761427.
- H2O + D-tyrosyl-tRNA(Tyr) <-> H+ + tRNA(Tyr) + D-tyrosine in the cytosol. D-aminoacyl-tRNA deacylase (DTD) (EC 3.1.1.96) (D-tyrosyl-tRNA(Tyr) deacylase) (Gly-tRNA(Ala) deacylase) (EC 3.1.1.-), encoded by A0A1D8PJK2. added after new annotation (PR #142)
- ATP + L-tyrosine + tRNA(Tyr) -> AMP + diphosphate + Tyr-tRNA(Tyr) in the cytosol. tyrosyl-tRNA synthetase (EC 6.1.1.1), encoded by Q5AFB3. PMID 8509419.
- ATP + L-arginine + tRNA(Arg) -> AMP + Arg-tRNA(Arg) + diphosphate in the cytosol. arginyl-tRNA synthetase (EC 6.1.1.19), encoded by A0A1D8PCI5.
- Arg-tRNA(Arg) + generic protein <-> H+ + tRNA(Arg) + L-Arginyl-protein in the cytosol. L-arginyl-tRNA(Arg):protein arginyltransferase (EC 2.3.2.8), encoded by A0A1D8PG12. added after new annotation (PR #142)